Propanoate metabolism in an organism or community that the file does not name
Subsystem of bin12.fa_assembly.RAST.mdl (vicru93/Community-scale-metabolic-modelling-in-AD), a genome-scale metabolic model of an organism or community that the file does not name. It holds 5 reactions and 6 genes.
The model file names no subsystems; reactions are grouped by the subsystem or pathway that their identifiers have in BiGG, VMH, KEGG or MetaCyc, so a group may be only a fragment of its pathway.

1. (S)-methylmalonyl-CoA carboxy-lyase (propanoyl-CoA-forming) (rxn00672_c0), EC 7.2.4.3, 4.1.1.41, 4.1.1.94
   H+ + D-methylmalonyl-CoA -> CO2 + Propionyl-CoA  (cytosol)
   Genes: bin12.fa_assembly.RAST.CDS.2470_mRNA and bin12.fa_assembly.RAST.CDS.2470

2. propanoyl-CoA:phosphate propanoyltransferase (rxn00670_c0), EC 2.3.1.-, 2.3.1.8, 2.3.1.222
   Phosphate + Propionyl-CoA <-> CoA + Propionyl phosphate  (cytosol)
   Genes: bin12.fa_assembly.RAST.CDS.2781 and bin12.fa_assembly.RAST.CDS.2781_mRNA

3. propanoyl-CoA:formate C-propanoyltransferase (rxn04794_c0), EC 2.3.1.-, 2.3.1.54
   Formate + Propionyl-CoA -> CoA + 2-Oxobutyrate  (cytosol)

4. 1-aminocyclopropane-1-carboxylate aminohydrolase (isomerizing) (rxn00738_c0), EC 4.1.99.4, 3.5.99.7
   NH3 + 2-Oxobutyrate -> 1-Aminocyclopropane-1-carboxylate + H2O  (cytosol)

5. aldose reductase (methylglyoxal) (rxn01832_c0), EC 1.1.1.-
   NADPH + H+ + 2-Oxopropanal <-> NADP + Acetol  (cytosol)
   Genes: bin12.fa_assembly.RAST.CDS.1446_mRNA and bin12.fa_assembly.RAST.CDS.1446